One subsystem of Salmonella enterica subsp. enterica serovar Typhimurium str. LT2 (cnapy-org/metabolic-pathway-maps), a genome-scale metabolic model of Salmonella enterica subsp. enterica serovar Typhimurium str. LT2: 125 reactions and 58 genes.

reaction | equation | compartment | EC | gene rule | PMID
2',3'-cyclic-nucleotide phosphodiesterase (UMP) (periplasm) | 2',3'-Cyclic UMP + H2O => 3'-UMP + H+ | periplasm | 3.1.4.16 | cpdB | -
3'-nucleotidase (UMP) (periplasm) | 3'-UMP + H2O => Phosphate + Uridine | periplasm | 3.1.3.6 | cpdB | -
2',3'-cyclic-nucleotide phosphodiesterase (CMP) (periplasm) | 2',3'-Cyclic CMP + H2O => 3'-cmp + H+ | periplasm | 3.1.4.16 | cpdB | -
3'-nucleotidase (CMP) (periplasm) | 3'-cmp + H2O => Cytidine + Phosphate | periplasm | 3.1.3.6 | cpdB or surE | -
2',3'-cyclic-nucleotide phosphodiesterase (AMP) (periplasm) | 2',3'-Cyclic AMP + H2O => 3'-AMP + H+ | periplasm | 3.1.4.16 | cpdB | -
3'-nucleotidase (AMP) (periplasm) | 3'-AMP + H2O => Adenosine + Phosphate | periplasm | 3.1.3.6 | cpdB or surE | -
2',3'-cyclic-nucleotide phosphodiesterase (GMP) (periplasm) | 2',3'-Cyclic GMP + H2O => 3'-GMP + H+ | periplasm | 3.1.4.16 | cpdB | -
3'-nucleotidase (GMP) (periplasm) | 3'-GMP + H2O => Guanosine + Phosphate | periplasm | 3.1.3.6 | cpdB | -
Adenylate kinase | AMP + ATP => 2 ADP | cytosol | 2.7.4.3 | adk | -
Adentylate kinase (GTP) | AMP + GTP <=> ADP + GDP | cytosol | 2.7.4.10, 2.7.4.4 | adk | -
Adenylate cyclase | ATP => CAMP + Diphosphate | cytosol | 4.6.1.1 | cyaA | -
3',5'-cyclic-nucleotide phosphodiesterase | CAMP + H2O => AMP + H+ | cytosol | 3.1.4.17, 3.1.4.53 | - | -
ADPribose diphosphatase | ADPribose + H2O => AMP + 2 H+ + Alpha-D-Ribose 5-phosphate | cytosol | 3.6.1.13 | yqiE | -
AMP nucleosidase | AMP + H2O => Adenine + Alpha-D-Ribose 5-phosphate | cytosol | 3.2.2.4 | amn | -
Adenine phosphoribosyltransferase | Adenine + 5-Phospho-alpha-D-ribose 1-diphosphate => AMP + Diphosphate | cytosol | 2.4.2.7, 2.4.2.8 | apt | -
Purine-nucleoside phosphorylase (Adenosine) | Adenosine + Phosphate <=> Adenine + Alpha-D-Ribose 1-phosphate | cytosol | 2.4.2.1 | deoD | -
Purine-nucleoside phosphorylase (Deoxyadenosine) | Deoxyadenosine + Phosphate <=> 2-Deoxy-D-ribose 1-phosphate + Adenine | cytosol | 2.4.2.1 | deoD | -
Deoxyuridine phosphorylase | Deoxyuridine + Phosphate <=> 2-Deoxy-D-ribose 1-phosphate + Uracil | cytosol | 2.4.2.1, 2.4.2.2, 2.4.2.3 | deoA or deoD | -
Purine-nucleoside phosphorylase (Deoxyguanosine) | Deoxyguanosine + Phosphate <=> 2-Deoxy-D-ribose 1-phosphate + Guanine | cytosol | 2.4.2.1, 2.4.2.4 | xapA or deoD | -
Purine-nucleoside phosphorylase (Deoxyinosine) | Deoxyinosine + Phosphate <=> 2-Deoxy-D-ribose 1-phosphate + Hypoxanthine | cytosol | 2.4.2.1, 2.4.2.4 | deoD | -
Thymidine phosphorylase | Phosphate + Thymidine <=> 2-Deoxy-D-ribose 1-phosphate + Thymine | cytosol | 2.4.2.2, 2.4.2.4 | deoA | -
Hypoxanthine phosphoribosyltransferase (Hypoxanthine) | Hypoxanthine + 5-Phospho-alpha-D-ribose 1-diphosphate => IMP + Diphosphate | cytosol | 2.4.2.8 | gpt or hpt | -
5'-nucleotidase (IMP) | H2O + IMP => Inosine + Phosphate | cytosol | 3.1.3.5, 3.1.3.99 | surE | -
Inosine hydrolase | H2O + Inosine => Hypoxanthine + D-Ribose | cytosol | 3.2.2.1, 3.2.2.2, 3.2.2.8 | rihC | -
Purine-nucleoside phosphorylase (Inosine) | Inosine + Phosphate <=> Hypoxanthine + Alpha-D-Ribose 1-phosphate | cytosol | 2.4.2.1, 2.4.2.15 | deoD | -
Purine-nucleoside phosphorylase (Guanosine) | Guanosine + Phosphate <=> Guanine + Alpha-D-Ribose 1-phosphate | cytosol | 2.4.2.1, 2.4.2.15 | deoD | -
Guanine phosphoribosyltransferase | Guanine + 5-Phospho-alpha-D-ribose 1-diphosphate => GMP + Diphosphate | cytosol | 2.4.2.22, 2.4.2.7, 2.4.2.8 | gpt or hpt | -
Guanylate kinase (GMP:ATP) | ATP + GMP <=> ADP + GDP | cytosol | 2.7.4.8 | gmk | -
5'-nucleotidase (GMP) | GMP + H2O => Guanosine + Phosphate | cytosol | 3.1.3.5 | surE | -
Guanosine kinase | ATP + Guanosine => ADP + GMP + H+ | cytosol | 2.7.1.73 | gsk | -
Purine-nucleoside phosphorylase (Xanthosine) | Phosphate + Xanthosine <=> Alpha-D-Ribose 1-phosphate + Xanthine | cytosol | 2.4.2.-, 2.4.2.1 | xapA | -
Pyrimidine-nucleoside phosphorylase (uracil) | Phosphate + Uridine <=> Alpha-D-Ribose 1-phosphate + Uracil | cytosol | 2.4.2.2, 2.4.2.3 | udp | -
Uracil phosphoribosyltransferase | 5-Phospho-alpha-D-ribose 1-diphosphate + Uracil => Diphosphate + UMP | cytosol | 2.4.2.9 | upp | -
5'-nucleotidase (UMP) | H2O + UMP => Phosphate + Uridine | cytosol | 3.1.3.5 | yjjG or surE | -
Uridine kinase (GTP:Uridine) | GTP + Uridine => GDP + H+ + UMP | cytosol | 2.7.1.48 | udk | -
UMP kinase | ATP + UMP <=> ADP + UDP | cytosol | 2.7.4.14, 2.7.4.22, 2.7.4.4 | cmk or pyrH | -
Xanthine phosphoribosyltransferase | 5-Phospho-alpha-D-ribose 1-diphosphate + Xanthine => Diphosphate + Xanthosine 5'-phosphate | cytosol | 2.4.2.22, 2.4.2.8 | gpt | -
5'-nucleotidase (XMP) | H2O + Xanthosine 5'-phosphate => Phosphate + Xanthosine | cytosol | 3.1.3.5 | surE | -
Xanthosine hydrolase | H2O + Xanthosine => D-Ribose + Xanthine | cytosol | 3.2.2.1 | rihC | -
Insosine kinase | ATP + Inosine => ADP + H+ + IMP | cytosol | 2.7.1.73 | gsk | -
Ap4A hydrolase | P1,P4-Bis(5'-adenosyl) tetraphosphate + H2O => 2 ADP + 2 H+ | cytosol | 3.6.1.41 | apaH | -
Ap5A hydrolase | P1,P5-Bis(5'-adenosyl) pentaphosphate + H2O => ADP + ATP + 2 H+ | cytosol | 3.6.1.61 | apaH | -
ATP amine hydrolysis (spontaneous) | ATP + H2O + H+ => ITP + Ammonium | cytosol | 3.5.4.17, 3.5.4.18 | none (spontaneous) | -
Adentylate kinase (ITP) | AMP + ITP <=> ADP + IDP | cytosol | - | adk | -
Nucleoside-triphosphatase (ITP) | H2O + ITP => H+ + IDP + Phosphate | cytosol | 3.6.1, 3.6.1.5 | yjjX or yjeQ | -
Nucleoside triphosphate pyrophosphorylase (itp) | H2O + ITP => H+ + IMP + Diphosphate | cytosol | 3.6.1.-, 3.6.1.8, 3.6.1.9 | yggV | -
CMP nucleosidase | CMP + H2O => Cytosine + Alpha-D-Ribose 5-phosphate | cytosol | 3.2.2.10 | - | -
Cytosine deaminase | Cytosine + H2O + H+ => Ammonium + Uracil | cytosol | 3.5.4.1 | STM3334 | -
Cytidylate kinase (CMP) | ATP + CMP <=> ADP + CDP | cytosol | 2.7.4.14, 2.7.4.25 | cmk | -
Nucleoside-diphosphate kinase (ATP:CDP) | ATP + CDP <=> ADP + CTP | cytosol | 2.7.4.6 | adk or ndk | -
Nucleoside-triphosphatase (CTP) | CTP + H2O => CDP + H+ + Phosphate | cytosol | 3.6.1.15, 3.6.1.5 | yjeQ | -
Ribonucleoside-diphosphate reductase (CDP) | CDP + Reduced thioredoxin => DCDP + H2O + Oxidized thioredoxin | cytosol | 1.17.4.1 | (nrdA and nrdB) or (nrdE and nrdF) | -
Cytidylate kinase (dCMP) | ATP + DCMP <=> ADP + DCDP | cytosol | 2.7.4.13, 2.7.4.14, 2.7.4.25 | cmk | -
Nucleoside-diphosphate kinase (ATP:dCDP) | ATP + DCDP <=> ADP + DCTP | cytosol | 2.7.4.6 | ndk or adk | -
DCTP deaminase | DCTP + H2O + H+ => DUTP + Ammonium | cytosol | 3.5.4.13 | dcd | -
DUTP diphosphatase | DUTP + H2O => DUMP + H+ + Diphosphate | cytosol | 3.6.1.-, 3.6.1.23, 3.6.1.9 | dut | -
5'-nucleotidase (dUMP) | DUMP + H2O => Deoxyuridine + Phosphate | cytosol | 3.1.3.5, 3.1.3.89 | surE or STM2332 or yjjG | -
Deoxyuridine kinase (ATP:Deoxyuridine) | ATP + Deoxyuridine => ADP + DUMP + H+ | cytosol | 2.7.1.145, 2.7.1.21 | tdk | -
Thymidylate synthase | DUMP + 5,10-Methylenetetrahydrofolate => 7,8-Dihydrofolate + DTMP | cytosol | 2.1.1.45 | thyA | -
DTMP kinase | ATP + DTMP <=> ADP + DTDP | cytosol | 2.7.4.12, 2.7.4.13, 2.7.4.9 | tmk | -
Nucleoside-diphosphate kinase (ATP:dTDP) | ATP + DTDP <=> ADP + DTTP | cytosol | 2.7.4.6 | ndk or adk | -
Nucleoside triphosphate pyrophosphorylase (dttp) | DTTP + H2O => DTMP + H+ + Diphosphate | cytosol | 3.6.1.19, 3.6.1.9 | yfaO or mazG | -
5'-nucleotidase (dTMP) | DTMP + H2O => Phosphate + Thymidine | cytosol | 3.1.3.35, 3.1.3.5, 3.1.3.89 | surE or STM2332 or yjjG | -
Thymidine kinase (ATP:thymidine) | ATP + Thymidine => ADP + DTMP + H+ | cytosol | 2.7.1.145, 2.7.1.21 | tdk | -
Uridylate kinase (dUMP) | ATP + DUMP <=> ADP + DUDP | cytosol | 2.7.4.13, 2.7.4.4, 2.7.4.9 | pyrH | -
Nucleoside-diphosphate kinase (ATP:dUDP) | ATP + DUDP <=> ADP + DUTP | cytosol | 2.7.4.6 | adk or ndk | -
Nucleoside triphosphate pyrophosphorylase (dctp) | DCTP + H2O => DCMP + H+ + Diphosphate | cytosol | 3.6.1.12, 3.6.1.65, 3.6.1.9 | yfaO or mazG or STM1301 | -
5'-nucleotidase (dCMP) | DCMP + H2O => Deoxycytidine + Phosphate | cytosol | 3.1.3.5, 3.1.3.89 | surE or STM2332 | -
Deoxycytidine deaminase | Deoxycytidine + H2O + H+ => Deoxyuridine + Ammonium | cytosol | 3.5.4.5 | cdd | -
Ribonucleoside-diphosphate reductase (CDP) (glutaredoxin) | CDP + Glutaredoxin (reduced) => DCDP + Glutaredoxin (oxidized) + H2O | cytosol | - | (grxA and nrdF and nrdE) or (ydhD and nrdF and nrdE) or (grxB and nrdF and nrdE) or (grxC and nrdF and nrdE) | -
Nucleoside triphosphate pyrophosphorylase (ctp) | CTP + H2O => CMP + H+ + Diphosphate | cytosol | 3.6.1.65, 3.6.1.8, 3.6.1.9 | mazG or STM1301 | -
Ribonucleoside-triphosphate reductase (CTP) (flavodoxin) | CTP + Flavodoxin (reduced) - obsolete => DCTP + Flavodoxin (oxidized) - obsolete + H2O | cytosol | - | (fldA and nrdD) or (fldB and nrdD) or (nrdD and fldA and fpr and nrdG) or (nrdD and fldB and fpr and nrdG) | -
GTP amine hydrolysis (spontaneous) | GTP + H2O + H+ => Ammonium + XTP | cytosol | - | none (spontaneous) | -
Nucleoside-triphosphatase (XTP) | H2O + XTP => H+ + Phosphate + XDP | cytosol | 3.6.1 | yjjX | -
Nucleoside triphosphate pyrophosphorylase (xtp) | H2O + XTP => H+ + Diphosphate + Xanthosine 5'-phosphate | cytosol | 3.6.1.-, 3.6.1.66 | yggV | -
Nucleoside-diphosphate kinase (ATP:GDP) | ATP + GDP <=> ADP + GTP | cytosol | 2.7.4.6 | adk or ndk | -
Nucleoside-diphosphate kinase (ATP:UDP) | ATP + UDP <=> ADP + UTP | cytosol | 2.7.4.6 | adk or ndk | -
Nucleoside triphosphate pyrophosphorylase (utp) | H2O + UTP => H+ + Diphosphate + UMP | cytosol | 3.6.1.8, 3.6.1.9 | mazG | -
Ribonucleoside-triphosphate reductase (UTP) (flavodoxin) | Flavodoxin (reduced) - obsolete + UTP => DUTP + Flavodoxin (oxidized) - obsolete + H2O | cytosol | - | (fldA and nrdD) or (nrdD and fldA and fpr and nrdG) or (fldB and nrdD) or (nrdD and fldB and fpr and nrdG) | -
Nicotinate-nucleotide adenylyltransferase | ATP + H+ + Nicotinate D-ribonucleotide <=> Deamino-NAD+ + Diphosphate | cytosol | 2.7.7.1, 2.7.7.18 | nadD | -
5'-nucleotidase (XMP) | H2O + Xanthosine 5'-phosphate => Phosphate + Xanthosine | periplasm | 3.1.3.5 | ushA or aphA | -
5'-nucleotidase (IMP) | H2O + IMP => Inosine + Phosphate | periplasm | 3.1.3.5, 3.1.3.99 | aphA or ushA | -
5'-nucleotidase (dIMP) (periplasm) | DIMP + H2O => Deoxyinosine + Phosphate | periplasm | - | ushA or aphA | -
5'-nucleotidase (dUMP) | DUMP + H2O => Deoxyuridine + Phosphate | periplasm | 3.1.3.5, 3.1.3.89 | ushA or aphA | -
5'-nucleotidase (UMP) | H2O + UMP => Phosphate + Uridine | periplasm | 3.1.3.5 | aphA or ushA | -
5'-nucleotidase (dCMP) | DCMP + H2O => Deoxycytidine + Phosphate | periplasm | 3.1.3.5, 3.1.3.89 | ushA or aphA | -
5'-nucleotidase (CMP) | CMP + H2O => Cytidine + Phosphate | cytosol | 3.1.3.5, 3.1.3.91 | surE | -
Cytidine deaminase | Cytidine + H2O + H+ => Ammonium + Uridine | cytosol | 3.5.4.5 | cdd | -
Cytidine kinase (GTP) | Cytidine + GTP => CMP + GDP + H+ | cytosol | 2.7.1.213, 2.7.1.48 | udk | -
5'-nucleotidase (CMP) | CMP + H2O => Cytidine + Phosphate | periplasm | 3.1.3.5, 3.1.3.91 | aphA or ushA | -
5'-nucleotidase (dTMP) | DTMP + H2O => Phosphate + Thymidine | periplasm | 3.1.3.35, 3.1.3.5, 3.1.3.89 | ushA or aphA | -
5'-nucleotidase (dAMP) | DAMP + H2O => Deoxyadenosine + Phosphate | periplasm | 3.1.3.5, 3.1.3.89 | aphA or ushA | -
5'-nucleotidase (AMP) | AMP + H2O => Adenosine + Phosphate | cytosol | 3.1.3.5 | surE | -
Adenosine deaminase | Adenosine + H2O + H+ => Inosine + Ammonium | cytosol | 3.5.4.4 | add | -
Adenosine kinase | Adenosine + ATP => ADP + AMP + H+ | cytosol | 2.7.1.20, 2.7.1.74 | adk | -
5'-nucleotidase (AMP) | AMP + H2O => Adenosine + Phosphate | periplasm | 3.1.3.5 | ushA or aphA | -
5'-nucleotidase (dGMP) | DGMP + H2O => Deoxyguanosine + Phosphate | periplasm | 3.1.3.5, 3.1.3.89 | ushA or aphA | -
5'-nucleotidase (GMP) | GMP + H2O => Guanosine + Phosphate | periplasm | 3.1.3.5 | aphA or ushA | -
Nucleoside-triphosphatase (ATP) | ATP + H2O => ADP + H+ + Phosphate | cytosol | 3.6.1.15, 3.6.1.3, 3.6.1.5 | hscC or yjeQ | -
Nucleoside-triphosphatase (GTP) | GTP + H2O => GDP + H+ + Phosphate | cytosol | 3.6.1.15, 3.6.1.5, 3.6.5.1 | yjeQ | -
Nucleoside triphosphate pyrophosphorylase (gtp) | GTP + H2O => GMP + H+ + Diphosphate | cytosol | 3.6.1.-, 3.6.1.8, 3.6.1.9 | mutT or mazG | -
Nucleoside triphosphate pyrophosphorylase (atp) | ATP + H2O => AMP + H+ + Diphosphate | cytosol | 3.6.1.8, 3.6.1.9 | mazG | -
Nucleoside triphosphate tripolyhydrolase | GTP + H2O => Guanosine + Inorganic triphosphate | cytosol | - | dgt | -
Ribonucleoside-diphosphate reductase (ADP) | ADP + Reduced thioredoxin => DADP + H2O + Oxidized thioredoxin | cytosol | 1.17.4.1 | (nrdA and nrdB) or (nrdE and nrdF) | -
Deoxyadenylate kinase | ATP + DAMP <=> ADP + DADP | cytosol | 2.7.4.11, 2.7.4.13, 2.7.4.3 | adk | -
Nucleoside-diphosphate kinase (ATP:dADP) | ATP + DADP <=> ADP + DATP | cytosol | 2.7.4.6 | ndk or adk | -
DATP amine hydrolysis (spontaneous) | DATP + H2O + H+ => DITP + Ammonium | cytosol | - | none (spontaneous) | -
Nucleoside-triphosphatase (dITP) | DITP + H2O => DIDP + H+ + Phosphate | cytosol | - | yjjX | -
Nucleoside triphosphate pyrophosphorylase (ditp) | DITP + H2O => DIMP + H+ + Diphosphate | cytosol | 3.6.1.-, 3.6.1.66 | yggV | -
5'-nucleotidase (dIMP) | DIMP + H2O => Deoxyinosine + Phosphate | cytosol | - | STM2332 or surE | -
Nucleoside triphosphate pyrophosphorylase (datp) | DATP + H2O => DAMP + H+ + Diphosphate | cytosol | 3.6.1.19, 3.6.1.9 | mazG or ntpA | -
5'-nucleotidase (dAMP) | DAMP + H2O => Deoxyadenosine + Phosphate | cytosol | 3.1.3.5, 3.1.3.89 | STM2332 or surE | -
Deoxyadenosine deaminase | Deoxyadenosine + H2O + H+ => Deoxyinosine + Ammonium | cytosol | 3.5.4.4 | add | -
Ribonucleoside-diphosphate reductase (ADP) (glutaredoxin) | ADP + Glutaredoxin (reduced) => DADP + Glutaredoxin (oxidized) + H2O | cytosol | - | (grxB and nrdF and nrdE) or (ydhD and nrdF and nrdE) or (grxA and nrdF and nrdE) or (grxC and nrdF and nrdE) | -
Ribonucleoside-diphosphate reductase (GDP) | GDP + Reduced thioredoxin => DGDP + H2O + Oxidized thioredoxin | cytosol | 1.17.4.1 | (nrdA and nrdB) or (nrdE and nrdF) | -
Deoxyguanylate kinase (dGMP:ATP) | ATP + DGMP <=> ADP + DGDP | cytosol | 2.7.4.12, 2.7.4.13, 2.7.4.8 | gmk | -
Nucleoside-diphosphate kinase (ATP:dGDP) | ATP + DGDP <=> ADP + DGTP | cytosol | 2.7.4.6 | ndk or adk | -
Nucleoside triphosphate pyrophosphorylase (dgtp) | DGTP + H2O => DGMP + H+ + Diphosphate | cytosol | 3.6.1.-, 3.6.1.19, 3.6.1.9 | mazG or mutT | -
5'-nucleotidase (dGMP) | DGMP + H2O => Deoxyguanosine + Phosphate | cytosol | 3.1.3.5, 3.1.3.89 | STM2332 or surE | -
Nucleoside triphosphate tripolyhydrolase | DGTP + H2O => Deoxyguanosine + Inorganic triphosphate | cytosol | 3.1.5.1 | dgt | -
Ribonucleoside-diphosphate reductase (GDP) (glutaredoxin) | GDP + Glutaredoxin (reduced) => DGDP + Glutaredoxin (oxidized) + H2O | cytosol | - | (ydhD and nrdF and nrdE) or (grxC and nrdF and nrdE) or (grxB and nrdF and nrdE) or (grxA and nrdF and nrdE) | -
Ribonucleoside-diphosphate reductase (UDP) | Reduced thioredoxin + UDP => DUDP + H2O + Oxidized thioredoxin | cytosol | 1.17.4.1 | (nrdA and nrdB) or (nrdE and nrdF) | -
Ribonucleoside-diphosphate reductase (UDP) (glutaredoxin) | Glutaredoxin (reduced) + UDP => DUDP + Glutaredoxin (oxidized) + H2O | cytosol | - | (ydhD and nrdF and nrdE) or (grxB and nrdF and nrdE) or (grxC and nrdF and nrdE) or (grxA and nrdF and nrdE) | -
Ribonucleoside-triphosphate reductase (ATP) (flavodoxin) | ATP + Flavodoxin (reduced) - obsolete => DATP + Flavodoxin (oxidized) - obsolete + H2O | cytosol | - | (fldA and nrdD) or (nrdD and fldB and fpr and nrdG) or (fldB and nrdD) or (nrdD and fldA and fpr and nrdG) | -
Ribonucleoside-triphosphate reductase (GTP) (flavodoxin) | Flavodoxin (reduced) - obsolete + GTP => DGTP + Flavodoxin (oxidized) - obsolete + H2O | cytosol | - | (nrdD and fldB and fpr and nrdG) or (fldA and nrdD) or (fldB and nrdD) or (nrdD and fldA and fpr and nrdG) | -

Subsystem: Nucleotide Salvage Pathway